One subsystem of Path2Models BMID000000142499, a genome-scale metabolic model of Candidatus Kinetoplastibacterium galatii TCC219: 1 reaction and 4 genes.
The model assigns no subsystems; reactions are grouped by the KEGG pathway of their KEGG reaction, so a group may be only a fragment of its pathway. Arrows are two-way because the pipeline did not curate directions.

- H(+) + malonyl-CoA(5-) + ADP + phosphate ⇌ acetyl-CoA(4-) + ATP + bicarbonate in the intracellular. Acetyl-CoA:carbon-dioxide ligase (ADP-forming) (EC 6.4.1.2), encoded by ST1E_0045 or ST1E_0046 or ST1E_0439 or ST1E_0837.

Subsystem: Aflatoxin biosynthesis